A KEGG organism pathway
Organism: Gluconobacter thailandicus (Prokaryotes > Bacteria > Alphaproteobacteria > Gluconobacter)
Projected from a reference pathway through KEGG orthologs, so not all of it need apply to this organism.

Reaction sequence 1
1. Pyruvate => (S)-2-Acetolactate. (S)-2-Acetolactate + CO2 <=> 2 Pyruvate (R00226, EC 2.2.1.6). Catalysed by acetolactate synthase I/II/III large subunit: ilvB (FXF46_05875); acetolactate synthase I/III small subunit: ilvN (FXF46_05880).
2. (S)-2-Acetolactate <=> 3-Hydroxy-3-methyl-2-oxobutanoic acid (R05071, EC 1.1.1.86). Catalysed by ketol-acid reductoisomerase: ilvC (FXF46_05885).
3. 3-Hydroxy-3-methyl-2-oxobutanoic acid => (R)-2,3-Dihydroxy-3-methylbutanoate. (R)-2,3-Dihydroxy-3-methylbutanoate + NADP+ <=> 3-Hydroxy-3-methyl-2-oxobutanoic acid + NADPH + H+ (R04440, EC 1.1.1.86). Catalysed by ketol-acid reductoisomerase: ilvC.
  Alternative to steps 2-3: (S)-2-Acetolactate => (R)-2,3-Dihydroxy-3-methylbutanoate. (R)-2,3-Dihydroxy-3-methylbutanoate + NADP+ <=> (S)-2-Acetolactate + NADPH + H+ (R04439, EC 1.1.1.86). Catalysed by ketol-acid reductoisomerase: ilvC.
4. (R)-2,3-Dihydroxy-3-methylbutanoate => 3-Methyl-2-oxobutanoic acid. (R)-2,3-Dihydroxy-3-methylbutanoate <=> 3-Methyl-2-oxobutanoic acid + H2O (R04441, EC 4.2.1.9). Catalysed by dihydroxy-acid dehydratase: ilvD (FXF46_14875).
5. 3-Methyl-2-oxobutanoic acid <=> L-Valine. L-Valine + 2-Oxoglutarate <=> 3-Methyl-2-oxobutanoic acid + L-Glutamate (R01214, EC 2.6.1.42). Catalysed by branched-chain amino acid aminotransferase: FXF46_01915.
6. New starting compound: 2-Oxobutanoate => (S)-2-Aceto-2-hydroxybutanoate. Pyruvate + 2-Oxobutanoate <=> (S)-2-Aceto-2-hydroxybutanoate + CO2 (R08648, EC 2.2.1.6). Catalysed by acetolactate synthase I/II/III large subunit: ilvB; acetolactate synthase I/III small subunit: ilvN.
7. (S)-2-Aceto-2-hydroxybutanoate <=> (R)-3-Hydroxy-3-methyl-2-oxopentanoate (R05069, EC 1.1.1.86). Catalysed by ketol-acid reductoisomerase: ilvC.
8. (R)-3-Hydroxy-3-methyl-2-oxopentanoate => (R)-2,3-Dihydroxy-3-methylpentanoate. (R)-2,3-Dihydroxy-3-methylpentanoate + NADP+ <=> (R)-3-Hydroxy-3-methyl-2-oxopentanoate + NADPH + H+ (R05068, EC 1.1.1.86). Catalysed by ketol-acid reductoisomerase: ilvC.
9. (R)-2,3-Dihydroxy-3-methylpentanoate => (S)-3-Methyl-2-oxopentanoic acid. (R)-2,3-Dihydroxy-3-methylpentanoate <=> (S)-3-Methyl-2-oxopentanoic acid + H2O (R05070, EC 4.2.1.9). Catalysed by dihydroxy-acid dehydratase: ilvD.
10. (S)-3-Methyl-2-oxopentanoic acid <=> L-Isoleucine. L-Isoleucine + 2-Oxoglutarate <=> (S)-3-Methyl-2-oxopentanoic acid + L-Glutamate (R02199, EC 2.6.1.42). Catalysed by branched-chain amino acid aminotransferase: FXF46_01915.

Reaction sequence 2
1. L-Glutamate => N-Acetyl-L-glutamate. Acetyl-CoA + L-Glutamate <=> CoA + N-Acetyl-L-glutamate (R00259, EC 2.3.1.1). Catalysed by glutamate N-acetyltransferase / amino-acid N-acetyltransferase: argJ (FXF46_08740).
2. N-Acetyl-L-glutamate => N-Acetyl-L-glutamate 5-phosphate. ATP + N-Acetyl-L-glutamate <=> ADP + N-Acetyl-L-glutamate 5-phosphate (R02649, EC 2.7.2.8). Catalysed by acetylglutamate kinase: argB (FXF46_09320).
3. N-Acetyl-L-glutamate 5-phosphate => N-Acetyl-L-glutamate 5-semialdehyde. N-Acetyl-L-glutamate 5-semialdehyde + Orthophosphate + NADP+ <=> N-Acetyl-L-glutamate 5-phosphate + NADPH + H+ (R03443, EC 1.2.1.38). Catalysed by N-acetyl-gamma-glutamyl-phosphate reductase: argC (FXF46_02905).
4. N-Acetyl-L-glutamate 5-semialdehyde => N-Acetylornithine. N-Acetylornithine + 2-Oxoglutarate <=> N-Acetyl-L-glutamate 5-semialdehyde + L-Glutamate (R02283, EC 2.6.1.11). Catalysed by acetylornithine/N-succinyldiaminopimelate aminotransferase: FXF46_06530.
5. N-Acetylornithine => L-Ornithine. N-Acetylornithine + H2O <=> Acetate + L-Ornithine (R00669, EC 3.5.1.16). Catalysed by acetylornithine deacetylase: argE (FXF46_14100). Alternatively: N-Acetylornithine + L-Glutamate <=> L-Ornithine + N-Acetyl-L-glutamate (R02282, EC 2.3.1.35). Catalysed by glutamate N-acetyltransferase / amino-acid N-acetyltransferase: argJ.

Reaction sequence 3
1. Oxaloacetate + Acetyl-CoA => Citrate. Citrate + CoA <=> Acetyl-CoA + H2O + Oxaloacetate (R00351, EC 2.3.3.1). Catalysed by citrate synthase: FXF46_10540.
2. Citrate => Isocitrate. Citrate <=> cis-Aconitate + H2O (R01325, EC 4.2.1.3). Catalysed by aconitate hydratase A / 2-methylisocitrate dehydratase: acnA (FXF46_03530). Then: Isocitrate <=> cis-Aconitate + H2O (R01900, EC 4.2.1.3). Catalysed by aconitate hydratase A / 2-methylisocitrate dehydratase: acnA. Alternatively: Citrate <=> Isocitrate (R01324, EC 4.2.1.3). Catalysed by aconitate hydratase A / 2-methylisocitrate dehydratase: acnA.
3. Isocitrate => 2-Oxoglutarate. Isocitrate + NAD+ <=> 2-Oxoglutarate + CO2 + NADH + H+ (R00709, EC 1.1.1.41). Catalysed by isocitrate dehydrogenase (NAD+): FXF46_03525.

Reaction sequence 4
1. 3-Methyl-2-oxobutanoic acid + Acetyl-CoA => alpha-Isopropylmalate. alpha-Isopropylmalate + CoA <=> Acetyl-CoA + 3-Methyl-2-oxobutanoic acid + H2O (R01213, EC 2.3.3.13). Catalysed by 2-isopropylmalate synthase: FXF46_09570.
2. alpha-Isopropylmalate => (2R,3S)-3-Isopropylmalate. alpha-Isopropylmalate <=> 2-Isopropylmaleate + H2O (R03968, EC 4.2.1.33). Catalysed by 3-isopropylmalate/(R)-2-methylmalate dehydratase large subunit: leuC (FXF46_00375); 3-isopropylmalate/(R)-2-methylmalate dehydratase small subunit: leuD (FXF46_00370). Then: (2R,3S)-3-Isopropylmalate <=> 2-Isopropylmaleate + H2O (R04001, EC 4.2.1.33). Catalysed by 3-isopropylmalate/(R)-2-methylmalate dehydratase large subunit: leuC; 3-isopropylmalate/(R)-2-methylmalate dehydratase small subunit: leuD.
3. (2R,3S)-3-Isopropylmalate => 4-Methyl-2-oxopentanoate. (2R,3S)-3-Isopropylmalate + NAD+ <=> (2S)-2-Isopropyl-3-oxosuccinate + NADH + H+ (R04426, EC 1.1.1.85). Catalysed by 3-isopropylmalate dehydrogenase: leuB (FXF46_00365). Then: 4-Methyl-2-oxopentanoate + CO2 <=> (2S)-2-Isopropyl-3-oxosuccinate (R01652). Non-enzymatic.

Reaction sequence 5 (genes listed for only part of it)
1. Pyruvate => (R)-2-Methylmalate. Reaction R07399. No gene is listed for this step.
2. (R)-2-Methylmalate => 2-Methylmaleate. (R)-2-Methylmalate <=> 2-Methylmaleate + H2O (R03896, EC 4.2.1.35). Catalysed by 3-isopropylmalate/(R)-2-methylmalate dehydratase large subunit: leuC; 3-isopropylmalate/(R)-2-methylmalate dehydratase small subunit: leuD.
3. 2-Methylmaleate => D-erythro-3-Methylmalate. 2-Methylmaleate + H2O <=> D-erythro-3-Methylmalate (R03898, EC 4.2.1.35). Catalysed by 3-isopropylmalate/(R)-2-methylmalate dehydratase large subunit: leuC; 3-isopropylmalate/(R)-2-methylmalate dehydratase small subunit: leuD.
4. D-erythro-3-Methylmalate => 2-Oxobutanoate. 2-Oxobutanoate + CO2 + NADH + H+ <=> D-erythro-3-Methylmalate + NAD+ (R00994, EC 1.1.1.85). Catalysed by 3-isopropylmalate dehydrogenase: leuB.

Further reactions
  L-Aspartate => 4-Phospho-L-aspartate. ATP + L-Aspartate <=> ADP + 4-Phospho-L-aspartate (R00480, EC 2.7.2.4). Catalysed by aspartate kinase: FXF46_15125.
  4-Phospho-L-aspartate => L-Aspartate 4-semialdehyde. L-Aspartate 4-semialdehyde + Orthophosphate + NADP+ <=> 4-Phospho-L-aspartate + NADPH + H+ (R02291, EC 1.2.1.11). Catalysed by aspartate-semialdehyde dehydrogenase: FXF46_04795.
  Links 2-Oxoglutarate + L-Phenylalanine and L-Glutamate + Phenylpyruvate. L-Phenylalanine + 2-Oxoglutarate <=> Phenylpyruvate + L-Glutamate (R00694, EC 2.6.1.1). Catalysed by aspartate aminotransferase: FXF46_00355, FXF46_00360.
  Links 2-Oxoglutarate + L-Tyrosine and L-Glutamate + 3-(4-Hydroxyphenyl)pyruvate. L-Tyrosine + 2-Oxoglutarate <=> 3-(4-Hydroxyphenyl)pyruvate + L-Glutamate (R00734, EC 2.6.1.1). Catalysed by aspartate aminotransferase: FXF46_00355, FXF46_00360.
  2-Oxoglutarate => Succinyl-CoA. 2-Oxoglutarate + CoA + NAD+ <=> Succinyl-CoA + CO2 + NADH + H+ (R08549, EC 1.2.1.105). Catalysed by 2-oxoglutarate dehydrogenase E1 component: FXF46_04815; dihydrolipoyl dehydrogenase: lpdA (FXF46_13995); 2-oxoglutarate dehydrogenase E2 component (dihydrolipoamide succinyltransferase): sucB (FXF46_05780).
  2-Oxoadipate => Glutaryl-CoA. 2-Oxoadipate + CoA + NAD+ <=> Glutaryl-CoA + CO2 + NADH + H+ (R01933, EC 1.2.1.-). Catalysed by dihydrolipoyl dehydrogenase: lpdA; 2-oxoglutarate dehydrogenase E2 component (dihydrolipoamide succinyltransferase): sucB.
  Pyruvate => Acetyl-CoA. Pyruvate + CoA + NAD+ <=> Acetyl-CoA + CO2 + NADH + H+ (R00209, EC 1.2.1.104). Catalysed by pyruvate dehydrogenase E1 component subunit alpha: pdhA (FXF46_13980); pyruvate dehydrogenase E1 component subunit beta: FXF46_13985; dihydrolipoyl dehydrogenase: lpdA; pyruvate dehydrogenase E2 component (dihydrolipoyllysine-residue acetyltransferase): FXF46_13990.
  3-Methyl-2-oxobutanoic acid => 2-Methylpropanoyl-CoA. 3-Methyl-2-oxobutanoic acid + CoA + NAD+ <=> 2-Methylpropanoyl-CoA + CO2 + NADH + H+ (R01210, EC 1.2.1.25). Catalysed by dihydrolipoyl dehydrogenase: lpdA.
  2-Oxobutanoate <=> (S)-2-Aminobutanoate. (S)-2-Aminobutanoate + 2-Oxoglutarate <=> 2-Oxobutanoate + L-Glutamate (R10991, EC 2.6.1.42). Catalysed by branched-chain amino acid aminotransferase: FXF46_01915.
  (S)-3-Methyl-2-oxopentanoic acid => (S)-2-Methylbutanoyl-CoA. (S)-3-Methyl-2-oxopentanoic acid + CoA + NAD+ <=> (S)-2-Methylbutanoyl-CoA + CO2 + NADH + H+ (R03171, EC 1.2.1.25). Catalysed by dihydrolipoyl dehydrogenase: lpdA.
  Oxaloacetate <=> L-Aspartate. L-Aspartate + 2-Oxoglutarate <=> Oxaloacetate + L-Glutamate (R00355, EC 2.6.1.1). Catalysed by aspartate aminotransferase: FXF46_00355, FXF46_00360.
  alpha-Isopropylmalate => (2R,3S)-3-Isopropylmalate. (2R,3S)-3-Isopropylmalate <=> alpha-Isopropylmalate (R10170, EC 4.2.1.33). Catalysed by 3-isopropylmalate/(R)-2-methylmalate dehydratase large subunit: leuC; 3-isopropylmalate/(R)-2-methylmalate dehydratase small subunit: leuD.
  (2R,3S)-3-Isopropylmalate => 4-Methyl-2-oxopentanoate. (2R,3S)-3-Isopropylmalate + NAD+ <=> 4-Methyl-2-oxopentanoate + CO2 + NADH + H+ (R10052, EC 1.1.1.85). Catalysed by 3-isopropylmalate dehydrogenase: leuB.
  4-Methyl-2-oxopentanoate <=> L-Leucine. L-Leucine + 2-Oxoglutarate <=> 4-Methyl-2-oxopentanoate + L-Glutamate (R01090, EC 2.6.1.42). Catalysed by branched-chain amino acid aminotransferase: FXF46_01915.
  4-Methyl-2-oxopentanoate => 3-Methylbutanoyl-CoA. 4-Methyl-2-oxopentanoate + CoA + NAD+ <=> 3-Methylbutanoyl-CoA + CO2 + NADH + H+ (R01651, EC 1.2.1.25). Catalysed by dihydrolipoyl dehydrogenase: lpdA.
  2-(2'-Methylthio)ethylmalic acid <=> 3-(2'-Methylthio)ethylmalic acid (R08620, EC 4.2.1.170). Catalysed by 3-isopropylmalate/(R)-2-methylmalate dehydratase large subunit: leuC.
  Links 2-Oxo-5-methylthiopentanoic acid and Homomethionine. 2-Oxo-5-methylthiopentanoic acid + L-Amino acid <=> Homomethionine + 2-Oxo acid (R08622, EC 2.6.1.-). Catalysed by branched-chain amino acid aminotransferase: FXF46_01915.
  2-(3'-Methylthio)propylmalic acid <=> 3-(3'-Methylthio)propylmalic acid (R08624, EC 4.2.1.170). Catalysed by 3-isopropylmalate/(R)-2-methylmalate dehydratase large subunit: leuC.
  Links 2-Oxo-6-methylthiohexanoic acid and Dihomomethionine. 2-Oxo-6-methylthiohexanoic acid + L-Amino acid <=> Dihomomethionine + 2-Oxo acid (R08626, EC 2.6.1.-). Catalysed by branched-chain amino acid aminotransferase: FXF46_01915.
  2-(4'-Methylthio)butylmalic acid <=> 3-(4'-Methylthio)butylmalic acid (R08628, EC 4.2.1.170). Catalysed by 3-isopropylmalate/(R)-2-methylmalate dehydratase large subunit: leuC.
  2-(5'-Methylthio)pentylmalic acid <=> 3-(5'-Methylthio)pentylmalic acid (R08634, EC 4.2.1.170). Catalysed by 3-isopropylmalate/(R)-2-methylmalate dehydratase large subunit: leuC.
  2-(6'-Methylthio)hexylmalic acid <=> 3-(6'-Methylthio)hexylmalic acid (R08641, EC 4.2.1.170). Catalysed by 3-isopropylmalate/(R)-2-methylmalate dehydratase large subunit: leuC.
  2-(7'-Methylthio)heptylmalic acid <=> 3-(7'-Methylthio)heptylmalic acid (R08645, EC 4.2.1.170). Catalysed by 3-isopropylmalate/(R)-2-methylmalate dehydratase large subunit: leuC.

The pathway described above: 2-Oxocarboxylic acid metabolism - Gluconobacter thailandicus
KEGG pathway gti01210
Class: Pathway map

2-Oxocarboxylic acids, also called 2-oxo acids and alpha-keto acids, are the most elementary set of metabolites that includes pyruvate (2-oxopropanoate), 2-oxobutanoate, oxaloacetate (2-oxosuccinate) and 2-oxoglutarate. This diagram illustrates the architecture of chain extension and modification reaction modules for 2-oxocarboxylic acids. The chain extension module RM001 is a tricarboxylic pathway where acetyl-CoA derived carbon is used to extend the chain length by one. The chain modification modules RM002 (including RM032) and RM033, together with a reductive amination step (RC00006 or RC00036), generate basic and branched-chain amino acids, respectively. The modification module RM030 is used in the biosynthesis of glucosinolates, a class of plant secondary metabolites, for conversion to oxime followed by addition of thio-glucose moiety. Furthermore, the chain extension from 2-oxoadipate to 2-oxosuberate is followed by coenzyme B biosynthesis in methonogenic archaea.

Modules complete in this genome
  Valine/isoleucine biosynthesis, pyruvate => valine / 2-oxobutanoate => isoleucine (M00019)
  Ornithine biosynthesis, glutamate => ornithine (M00028)
  Citrate cycle, first carbon oxidation, oxaloacetate => 2-oxoglutarate (M00010)
  Leucine biosynthesis, 2-oxoisovalerate => 2-oxoisocaproate (M00432)
  Pyruvate oxidation, pyruvate => acetyl-CoA (M00307)
